# Metabolic pathways - Larus michahellis (yellow-legged gull) (part 10 of 11)
KEGG pathway lmic01100
Organism: Larus michahellis (yellow-legged gull) (Eukaryotes > Animals > Birds > other Neoaves)
The steps and any description are KEGG's general ones. This genome's genes are matched to them by orthology.
Only part of this genome's gene assignments is listed here.

[Further reactions]
D-Ribose <=> D-Ribose 5-phosphate. ATP + D-Ribose <=> ADP + D-Ribose 5-phosphate (R01051, EC 2.7.1.15). Catalysed by ribokinase: RBKS (141740661).
ADP-ribose <=> D-Ribose 5-phosphate. ADP-ribose + H2O <=> AMP + D-Ribose 5-phosphate (R01054, EC 3.6.1.13, 3.6.1.53). Catalysed by manganese-dependent ADP-ribose/CDP-alcohol diphosphatase: ADPRM (141751039); ADP-ribose diphosphatase / 8-oxo-dGDP phosphatase / ADP-D-ribose pyrophosphorylase: NUDT5 (141738102); ADP-ribose diphosphatase: NUDT9 (141743807).
Histamine <=> L-Histidine. L-Histidine <=> Histamine + CO2 (R01167, EC 4.1.1.22). Catalysed by histidine decarboxylase: HDC (141748200).
P1,P4-Bis(5'-guanosyl) tetraphosphate <=> GTP. P1,P4-Bis(5'-guanosyl) tetraphosphate + H2O <=> GTP + GMP (R01232, EC 3.6.1.17). Catalysed by bis(5'-nucleosidyl)-tetraphosphatase: NUDT2.
2-Oxosuccinamate <=> Oxaloacetate. 2-Oxosuccinamate + H2O <=> Oxaloacetate + Ammonia (R00348, EC 3.5.1.3). Catalysed by omega-amidase: NIT2.
Acyl-[acyl-carrier protein] <=> trans-2,3-Dehydroacyl-[acyl-carrier protein]. Acyl-[acyl-carrier protein] + NADP+ <=> trans-2,3-Dehydroacyl-[acyl-carrier protein] + NADPH + H+ (R01404, EC 1.3.1.-). Catalysed by fatty acid synthase, animal type: FASN; mitochondrial enoyl-[acyl-carrier protein] reductase / trans-2-enoyl-CoA reductase: MECR.
D-Xylose <=> D-Xylonolactone. D-Xylose + NADP+ <=> D-Xylonolactone + NADPH + H+ (R01430, EC 1.1.1.179). Catalysed by dihydrodiol dehydrogenase / D-xylose 1-dehydrogenase (NADP): DHDH (141736871).
D-Xylose <=> Xylitol. Xylitol + NADP+ <=> D-Xylose + NADPH + H+ (R01431, EC 1.1.1.21). Catalysed by aldehyde reductase: 141742543.
Cob(I)alamin <=> Cobamide coenzyme. ATP + Cob(I)alamin <=> Triphosphate + Cobamide coenzyme (R01492, EC 2.5.1.17). Catalysed by cob(I)alamin adenosyltransferase: MMAB.
Deoxycytidine <=> dCMP. dCMP + H2O <=> Deoxycytidine + Orthophosphate (R01664, EC 3.1.3.5, 3.1.3.89). Catalysed by 5'-nucleotidase: NT5C1A, 141733365, NT5C1B, 141742710, NT5C2, NT5M, NT5C; 5'-deoxynucleotidase: HDDC2; 5'-nucleotidase: NT5E.
Deoxycytidine <=> dCMP. ATP + Deoxycytidine <=> ADP + dCMP (R01666, EC 2.7.1.74). Catalysed by deoxycitidine/deoxyadenosine/deoxyguanosine kinase: DCK, 141749715.
Pyridoxal <=> 4-Pyridoxate. Pyridoxal + Oxygen + H2O <=> 4-Pyridoxate + Hydrogen peroxide (R01709, EC 1.2.3.1). Catalysed by aldehyde oxidase: 141746716.
(R)-S-Lactoylglutathione <=> (R)-Lactate. (R)-S-Lactoylglutathione + H2O <=> Glutathione + (R)-Lactate (R01736, EC 3.1.2.6). Catalysed by hydroxyacylglutathione hydrolase: HAGH (141748036).
D-Sorbitol <=> alpha-D-Glucose. D-Sorbitol + NADP+ <=> alpha-D-Glucose + NADPH + H+ (R01787, EC 1.1.1.21). Catalysed by aldehyde reductase: 141742543.
Sedoheptulose <=> Sedoheptulose 7-phosphate. ATP + Sedoheptulose <=> ADP + Sedoheptulose 7-phosphate (R01844, EC 2.7.1.14). Catalysed by sedoheptulokinase: SHPK (141746866).
D-Glucosamine <=> D-Glucosamine 6-phosphate. ATP + D-Glucosamine <=> ADP + D-Glucosamine 6-phosphate (R01961, EC 2.7.1.1). Catalysed by hexokinase: 141733445, 141745271, 141745272, HK3.
Histamine <=> Imidazole-4-acetaldehyde. Histamine + Oxygen + H2O <=> Imidazole-4-acetaldehyde + Ammonia + Hydrogen peroxide (R02150, EC 1.4.3.22). Catalysed by diamine oxidase: AOC1.
Imidazole-4-acetaldehyde <=> Imidazole-4-acetate. Imidazole-4-acetaldehyde + NAD+ + H2O <=> Imidazole-4-acetate + NADH + H+ (R04065, EC 1.2.1.3). Catalysed by aldehyde dehydrogenase family 9 member A1: ALDH9A1; aldehyde dehydrogenase family 7 member A1: ALDH7A1.
N-Methylhistamine <=> Methylimidazole acetaldehyde. N-Methylhistamine + H2O + Oxygen <=> Methylimidazole acetaldehyde + Ammonia + Hydrogen peroxide (R04674, EC 1.4.3.22). Catalysed by diamine oxidase: AOC1.
Methylimidazole acetaldehyde <=> Methylimidazoleacetic acid. Methylimidazole acetaldehyde + NAD+ + H2O <=> Methylimidazoleacetic acid + NADH + H+ (R04996, EC 1.2.1.5). Catalysed by aldehyde dehydrogenase (NAD(P)+): 141742940.
5alpha-Pregnane-3,20-dione <=> Progesterone. 5alpha-Pregnane-3,20-dione + NADP+ <=> Progesterone + NADPH + H+ (R02208, EC 1.3.1.22). Catalysed by 3-oxo-5-alpha-steroid 4-dehydrogenase 2: SRD5A2; 3-oxo-5-alpha-steroid 4-dehydrogenase 3 / polyprenol reductase: SRD5A3.
Prostaglandin H2 <=> Prostaglandin G2. Prostaglandin H2 + Acceptor + H2O <=> Prostaglandin G2 + Reduced acceptor (R00073, EC 1.14.99.1). Catalysed by prostaglandin-endoperoxide synthase 1: PTGS1 (141751819); prostaglandin-endoperoxide synthase 2: PTGS2 (141747776).
Prostaglandin G2 <=> Arachidonate. Arachidonate + 2 Oxygen <=> Prostaglandin G2 (R01590, EC 1.14.99.1). Catalysed by prostaglandin-endoperoxide synthase 1: PTGS1; prostaglandin-endoperoxide synthase 2: PTGS2.
Arachidonate <=> Phosphatidylcholine. Phosphatidylcholine + H2O <=> 1-Acyl-sn-glycero-3-phosphocholine + Arachidonate (R01317, EC 3.1.1.4). Catalysed by secretory phospholipase A2: 141732046, 141732047, 141732048, 141737834, PLA2G12A, PLA2G12B, PROCA1, 141747627, PLA2G3, PLA2G1B; phospholipase B1, membrane-associated: PLB1; cytosolic phospholipase A2: 141741582, 141741583; calcium-independent phospholipase A2: PLA2G6.
14,15-EET <=> 14,15-DHET. 14,15-EET + H2O <=> 14,15-DHET (R07108, EC 3.3.2.10). Catalysed by soluble epoxide hydrolase / lipid-phosphate phosphatase: EPHX2.
11,12-EET <=> 11,12-DHET. 11,12-EET + H2O <=> 11,12-DHET (R07109, EC 3.3.2.10). Catalysed by soluble epoxide hydrolase / lipid-phosphate phosphatase: EPHX2.
8,9-EET <=> 8,9-DHET. 8,9-EET + H2O <=> 8,9-DHET (R07110, EC 3.3.2.10). Catalysed by soluble epoxide hydrolase / lipid-phosphate phosphatase: EPHX2.
5,6-EET <=> 5,6-DHET. 5,6-EET + H2O <=> 5,6-DHET (R07111, EC 3.3.2.10). Catalysed by soluble epoxide hydrolase / lipid-phosphate phosphatase: EPHX2.
Prostaglandin D2 <=> Prostaglandin H2. Prostaglandin H2 <=> Prostaglandin D2 (R02266, EC 5.3.99.2). Catalysed by prostaglandin-H2 D-isomerase: 141751689; prostaglandin-H2 D-isomerase / glutathione transferase: HPGDS.
Thromboxane A2 <=> Prostaglandin H2. Prostaglandin H2 <=> Thromboxane A2 (R02268, EC 5.3.99.5). Catalysed by thromboxane-A synthase: TBXAS1 (141741370).
Nicotinamide-beta-riboside <=> Nicotinamide. Nicotinamide-beta-riboside + Orthophosphate <=> Nicotinamide + alpha-D-Ribose 1-phosphate (R02294, EC 2.4.2.1). Catalysed by purine-nucleoside phosphorylase: 141743160.
Nicotinamide-beta-riboside <=> Nicotinamide D-ribonucleotide. Nicotinamide D-ribonucleotide + H2O <=> Nicotinamide-beta-riboside + Orthophosphate (R02323, EC 3.1.3.5). Catalysed by 5'-nucleotidase: NT5C1A, 141733365, NT5C1B, 141742710, NT5C2, NT5M, NT5C; 5'-nucleotidase: NT5E.
Nicotinamide D-ribonucleotide <=> NAD+. NAD+ + H2O <=> AMP + Nicotinamide D-ribonucleotide (R00103, EC 3.6.1.22, 3.6.1.9). Catalysed by ectonucleotide pyrophosphatase/phosphodiesterase family member 1/3: ENPP1, ENPP3; NAD+ diphosphatase: NUDT12, NUDT13.
Nicotinamide D-ribonucleotide <=> NAD+. ATP + Nicotinamide D-ribonucleotide <=> Diphosphate + NAD+ (R00137, EC 2.7.7.1, 2.7.7.18). Catalysed by nicotinamide mononucleotide adenylyltransferase: NMNAT3, NMNAT1.
Nicotinamide D-ribonucleotide <=> Nicotinamide. Nicotinamide D-ribonucleotide + Diphosphate <=> Nicotinamide + 5-Phospho-alpha-D-ribose 1-diphosphate (R01271, EC 2.4.2.12). Catalysed by nicotinamide phosphoribosyltransferase: NAMPT (141740329).
Nicotinamide-beta-riboside <=> Nicotinamide D-ribonucleotide. ATP + Nicotinamide-beta-riboside <=> ADP + Nicotinamide D-ribonucleotide (R02324, EC 2.7.1.22). Catalysed by nicotinamide/nicotinate riboside kinase: NMRK2, NMRK1, 141748488.
Bilirubin <=> Biliverdin. Bilirubin + NAD+ <=> Biliverdin + NADH + H+ (R02391, EC 1.3.1.24). Catalysed by biliverdin reductase: BLVRA (141739077); biliverdin reductase / flavin reductase: BLVRB (141737088).
Bilirubin <=> Biliverdin. Bilirubin + NADP+ <=> Biliverdin + NADPH + H+ (R02393, EC 1.3.1.24). Catalysed by biliverdin reductase: BLVRA; biliverdin reductase / flavin reductase: BLVRB.
Cysteamine <=> Hypotaurine. Cysteamine + Oxygen <=> Hypotaurine (R02467, EC 1.13.11.19). Catalysed by cysteamine dioxygenase: ADO (141745416).
Deoxycytidine <=> Deoxyuridine. Deoxycytidine + H2O <=> Deoxyuridine + Ammonia (R02485, EC 3.5.4.5). Catalysed by cytidine deaminase: CDA.
Deoxyuridine <=> dUMP. ATP + Deoxyuridine <=> ADP + dUMP (R02099, EC 2.7.1.21). Catalysed by thymidine kinase: TK2, TK1.
Deoxyuridine <=> dUMP. dUMP + H2O <=> Deoxyuridine + Orthophosphate (R02102, EC 3.1.3.5, 3.1.3.89). Catalysed by 5'-nucleotidase: NT5C1A, 141733365, NT5C1B, 141742710, NT5C2, NT5M, NT5C; 5'-deoxynucleotidase: HDDC2; 5'-nucleotidase: NT5E.
Deoxyuridine <=> Uracil. Deoxyuridine + Orthophosphate <=> Uracil + 2-Deoxy-D-ribose 1-phosphate (R02484, EC 2.4.2.3, 2.4.2.4, 2.4.2.1). Catalysed by uridine phosphorylase: UPP1, UPP2; thymidine phosphorylase: TYMP; purine-nucleoside phosphorylase: 141743160.
(R)-Lactaldehyde <=> Methylglyoxal. (R)-Lactaldehyde + NAD+ <=> Methylglyoxal + NADH + H+ (R02527, EC 1.1.1.79). Catalysed by glyoxylate/hydroxypyruvate reductase: GRHPR.
(R)-S-Lactoylglutathione <=> Methylglyoxal. (R)-S-Lactoylglutathione <=> Glutathione + Methylglyoxal (R02530, EC 4.4.1.5). Catalysed by lactoylglutathione lyase: GLO1 (141740679).
Prostaglandin F2alpha <=> Prostaglandin E2. Prostaglandin F2alpha + NADP+ <=> Prostaglandin E2 + NADPH + H+ (R02581, EC 1.1.1.184, 1.1.1.189). Catalysed by carbonyl reductase 1: 141748942.
Prostaglandin E2 <=> Prostaglandin H2. Prostaglandin H2 <=> Prostaglandin E2 (R02265, EC 5.3.99.3). Catalysed by microsomal prostaglandin-E synthase 2: PTGES2 (141751808); cytosolic prostaglandin-E synthase: PTGES3 (141733872).
N-Trimethyl-2-aminoethylphosphonate <=> CMP-N-trimethyl-2-aminoethylphosphonate. CTP + N-Trimethyl-2-aminoethylphosphonate <=> Diphosphate + CMP-N-trimethyl-2-aminoethylphosphonate (R02590, EC 2.7.7.15). Catalysed by choline-phosphate cytidylyltransferase: PCYT1A, PCYT1B.
CMP-N-trimethyl-2-aminoethylphosphonate <=> Diacylglyceryl-N-trimethyl-2-aminoethylphosphonate. CMP-N-trimethyl-2-aminoethylphosphonate + 1,2-Diacyl-sn-glycerol <=> CMP + Diacylglyceryl-N-trimethyl-2-aminoethylphosphonate (R04922, EC 2.7.8.2). Catalysed by choline/ethanolamine phosphotransferase: CEPT1.
beta-D-Fructose 2,6-bisphosphate <=> beta-D-Fructose 6-phosphate. beta-D-Fructose 2,6-bisphosphate + H2O <=> beta-D-Fructose 6-phosphate + Orthophosphate (R02731, EC 3.1.3.46). Catalysed by 6-phosphofructo-2-kinase / fructose-2,6-biphosphatase 3: PFKFB3 (141738079); fructose-2,6-bisphosphatase: TIGAR (141744066).
beta-D-Fructose 6-phosphate <=> alpha-D-Glucose 6-phosphate. alpha-D-Glucose 6-phosphate <=> beta-D-Fructose 6-phosphate (R02740, EC 5.3.1.9). Catalysed by glucose-6-phosphate isomerase: GPI.
2-Deoxy-D-ribose 1-phosphate <=> 2-Deoxy-D-ribose 5-phosphate (R02749, EC 5.4.2.7). Catalysed by phosphoglucomutase / phosphopentomutase: PGM2.
2-Deoxy-D-ribose 5-phosphate <=> D-Glyceraldehyde 3-phosphate. 2-Deoxy-D-ribose 5-phosphate <=> D-Glyceraldehyde 3-phosphate + Acetaldehyde (R01066, EC 4.1.2.4). Catalysed by deoxyribose-phosphate aldolase: DERA (141742664).
2-Deoxy-D-ribose 5-phosphate <=> Deoxyribose. 2-Deoxy-D-ribose 5-phosphate + ADP <=> Deoxyribose + ATP (R02750, EC 2.7.1.15). Catalysed by ribokinase: RBKS.
3-Oxoacyl-[acyl-carrier protein] <=> (3R)-3-Hydroxyacyl-[acyl-carrier protein]. (3R)-3-Hydroxyacyl-[acyl-carrier protein] + NADP+ <=> 3-Oxoacyl-[acyl-carrier protein] + NADPH + H+ (R02767, EC 1.1.1.-). Catalysed by carbonyl reductase 4 / 3-oxoacyl-[acyl-carrier protein] reductase beta subunit: CBR4.
(3R)-3-Hydroxyacyl-[acyl-carrier protein] <=> trans-2,3-Dehydroacyl-[acyl-carrier protein]. (3R)-3-Hydroxyacyl-[acyl-carrier protein] <=> trans-2,3-Dehydroacyl-[acyl-carrier protein] + H2O (R10208, EC 4.2.1.-). Catalysed by 3-hydroxyacyl-thioester dehydratase, animal type: HTD2.
P1,P4-Bis(5'-xanthosyl) tetraphosphate <=> XTP. P1,P4-Bis(5'-xanthosyl) tetraphosphate + H2O <=> XTP + Xanthosine 5'-phosphate (R02805, EC 3.6.1.17). Catalysed by bis(5'-nucleosidyl)-tetraphosphatase: NUDT2.
XTP <=> Xanthosine 5'-phosphate. XTP + H2O <=> Xanthosine 5'-phosphate + Diphosphate (R02720, EC 3.6.1.66). Catalysed by XTP/dITP diphosphohydrolase: ITPA.
Pantetheine <=> Pantetheine 4'-phosphate. ATP + Pantetheine <=> ADP + Pantetheine 4'-phosphate (R02971, EC 2.7.1.33). Catalysed by type II pantothenate kinase: PANK2, PANK1, PANK3.
Leukotriene B4 <=> Leukotriene A4. Leukotriene A4 + H2O <=> Leukotriene B4 (R03057, EC 3.3.2.6). Catalysed by leukotriene-A4 hydrolase: LTA4H (141739034).
Leukotriene A4 <=> 5(S)-HPETE. 5(S)-HPETE <=> Leukotriene A4 + H2O (R03058, EC 1.13.11.34). Catalysed by arachidonate 5-lipoxygenase: ALOX5 (141745069).
5(S)-HPETE <=> Arachidonate. Arachidonate + Oxygen <=> 5(S)-HPETE (R01595, EC 1.13.11.34). Catalysed by arachidonate 5-lipoxygenase: ALOX5.
5(S)-HPETE <=> 5(S)-HETE. 2 Glutathione + 5(S)-HPETE <=> Glutathione disulfide + 5(S)-HETE + H2O (R07034, EC 1.11.1.12). Catalysed by phospholipid-hydroperoxide glutathione peroxidase: GPX4.
Leukotriene C4 <=> Leukotriene A4. Leukotriene A4 + Glutathione <=> Leukotriene C4 (R03059, EC 4.4.1.20). Catalysed by leukotriene-C4 synthase: 141749960.
3-Mercaptolactate <=> Mercaptopyruvate. 3-Mercaptolactate + NAD+ <=> Mercaptopyruvate + NADH + H+ (R03104, EC 1.1.1.27). Catalysed by L-lactate dehydrogenase: LDHA, LDHB.
N-Formyl-L-aspartate <=> L-Aspartate. N-Formyl-L-aspartate + H2O <=> Formate + L-Aspartate (R00526, EC 3.5.1.15). Catalysed by aspartoacylase: ASPA.
4-Trimethylammoniobutanal <=> 4-Trimethylammoniobutanoate. 4-Trimethylammoniobutanal + NAD+ + H2O <=> 4-Trimethylammoniobutanoate + NADH + H+ (R03283, EC 1.2.1.3, 1.2.1.47). Catalysed by aldehyde dehydrogenase family 9 member A1: ALDH9A1; aldehyde dehydrogenase family 7 member A1: ALDH7A1.
Pseudouridine <=> Pseudouridine 5'-phosphate. ATP + Pseudouridine <=> ADP + Pseudouridine 5'-phosphate (R03315, EC 2.7.1.83). Catalysed by pseudouridylate synthase / pseudouridine kinase: 141741509.
D-myo-Inositol 1,3-bisphosphate <=> Inositol 1-phosphate. D-myo-Inositol 1,3-bisphosphate + H2O <=> Inositol 1-phosphate + Orthophosphate (R03330, EC 3.1.3.64). Catalysed by myotubularin: MTM1.
Protein lysine <=> Procollagen 5-hydroxy-L-lysine. Protein lysine + 2-Oxoglutarate + Oxygen <=> Procollagen 5-hydroxy-L-lysine + Succinate + CO2 (R03376, EC 1.14.11.4). Catalysed by procollagen-lysine,2-oxoglutarate 5-dioxygenase 1: PLOD1 (141732181); procollagen-lysine,2-oxoglutarate 5-dioxygenase 2: PLOD2 (141744792).
Procollagen 5-hydroxy-L-lysine <=> 5-(D-Galactosyloxy)-L-lysine-procollagen. UDP-alpha-D-galactose + Procollagen 5-hydroxy-L-lysine <=> UDP + 5-(D-Galactosyloxy)-L-lysine-procollagen (R03380, EC 2.4.1.50). Catalysed by collagen beta-1,O-galactosyltransferase: COLGALT1 (141734890), COLGALT2 (141747620).
L-Hydroxylysine <=> 5-Phosphooxy-L-lysine. GTP + L-Hydroxylysine <=> GDP + 5-Phosphooxy-L-lysine (R03378, EC 2.7.1.81). Catalysed by hydroxylysine kinase: HYKK (141748830).
5-Phosphooxy-L-lysine <=> L-2-Aminoadipate 6-semialdehyde. 5-Phosphooxy-L-lysine + H2O <=> L-2-Aminoadipate 6-semialdehyde + Ammonia + Orthophosphate (R10270, EC 4.2.3.134). Catalysed by 5-phosphonooxy-L-lysine phospho-lyase: PHYKPL (141749845).
1-(1-Alkenyl)-sn-glycero-3-phosphoethanolamine <=> sn-Glycero-3-phosphoethanolamine. 1-(1-Alkenyl)-sn-glycero-3-phosphoethanolamine + H2O <=> Aldehyde + sn-Glycero-3-phosphoethanolamine (R03415, EC 3.3.2.2). Catalysed by alkenylglycerophosphocholine hydrolase: TMEM86A (141742730).
N6,N6,N6-Trimethyl-L-lysine <=> (3S)-3-Hydroxy-N6,N6,N6-trimethyl-L-lysine. N6,N6,N6-Trimethyl-L-lysine + 2-Oxoglutarate + Oxygen <=> (3S)-3-Hydroxy-N6,N6,N6-trimethyl-L-lysine + Succinate + CO2 (R03451, EC 1.14.11.8). Catalysed by trimethyllysine dioxygenase: TMLHE (141748359).
1D-myo-Inositol 3,4,5,6-tetrakisphosphate <=> 1D-myo-Inositol 1,3,4,5,6-pentakisphosphate. ATP + 1D-myo-Inositol 3,4,5,6-tetrakisphosphate <=> ADP + 1D-myo-Inositol 1,3,4,5,6-pentakisphosphate (R03479, EC 2.7.1.134). Catalysed by inositol-1,3,4-trisphosphate 5/6-kinase / inositol-tetrakisphosphate 1-kinase: ITPK1.
Phylloquinone <=> Vitamin K1 epoxide. Phylloquinone + Oxidized dithiothreitol + H2O <=> Vitamin K1 epoxide + Dithiothreitol (R03511, EC 1.17.4.4). Catalysed by vitamin-K-epoxide reductase (warfarin-sensitive): VKORC1 (141735327), VKORC1L1 (141746756).
Vitamin K1 epoxide <=> Phylloquinol. Gla protein + Vitamin K1 epoxide + H2O <=> Gla protein precursor + Phylloquinol + CO2 + Oxygen (R05144, EC 4.1.1.90). Catalysed by vitamin K-dependent gamma-carboxylase: GGCX (141733309).
2-Hydroxyglutarate <=> 2-Oxoglutarate. 2-Hydroxyglutarate + FAD <=> 2-Oxoglutarate + FADH2 (R03534, EC 1.1.99.2). Catalysed by 2-hydroxyglutarate dehydrogenase: L2HGDH (141742101).
Carbamate <=> Carbamoyl phosphate. ATP + Carbamate <=> ADP + Carbamoyl phosphate (R01395, EC 6.3.5.5). Catalysed by carbamoyl-phosphate synthase / aspartate carbamoyltransferase / dihydroorotase: CAD.
L-Selenocysteine <=> L-Alanine + Hydrogen selenide. L-Selenocysteine + Reduced acceptor <=> Hydrogen selenide + L-Alanine + Acceptor (R03599, EC 4.4.1.16). Catalysed by selenocysteine lyase: SCLY (141744986).
Hydrogen selenide <=> Selenophosphoric acid. ATP + Hydrogen selenide + H2O <=> AMP + Selenophosphoric acid + Orthophosphate (R03595, EC 2.7.9.3). Catalysed by selenide, water dikinase: SEPHS1 (141738107).
Selenophosphoric acid <=> L-Selenocysteinyl-tRNA(Sec). O-Phosphoseryl-tRNA(Sec) + Selenophosphoric acid + H2O <=> L-Selenocysteinyl-tRNA(Sec) + 2 Orthophosphate (R08224, EC 2.9.1.2). Catalysed by O-phospho-L-seryl-tRNASec:L-selenocysteinyl-tRNA synthase: SEPSECS (141743483).
Linoleate <=> Phosphatidylcholine. Phosphatidylcholine + H2O <=> 1-Acyl-sn-glycero-3-phosphocholine + Linoleate (R07064, EC 3.1.1.4). Catalysed by secretory phospholipase A2: 141732046, 141732047, 141732048, 141737834, PLA2G12A, PLA2G12B, PROCA1, 141747627, PLA2G3, PLA2G1B; phospholipase B1, membrane-associated: PLB1; cytosolic phospholipase A2: 141741582, 141741583; calcium-independent phospholipase A2: PLA2G6.
Glutaminyl-tRNA <=> L-Glutamine. ATP + L-Glutamine + tRNA(Gln) <=> AMP + Diphosphate + Glutaminyl-tRNA (R03652, EC 6.1.1.18). Catalysed by glutaminyl-tRNA synthetase: QARS1 (141749553).
L-Dopachrome <=> 5,6-Dihydroxyindole-2-carboxylate (R03673, EC 5.3.3.12). Catalysed by dopachrome tautomerase: DCT (141737926).
5,6-Dihydroxyindole-2-carboxylate <=> 5,6-Indolequinone-2-carboxylic acid. 2 5,6-Dihydroxyindole-2-carboxylate + Oxygen <=> 2 5,6-Indolequinone-2-carboxylic acid + 2 H2O (R08965, EC 1.14.18.-). Catalysed by tyrosinase-related protein 1: TYRP1 (141736033).
5,6-Dihydroxyindole <=> Indole-5,6-quinone. 2 5,6-Dihydroxyindole + Oxygen <=> 2 Indole-5,6-quinone + 2 H2O (R04884, EC 1.14.18.1). Catalysed by tyrosinase: TYR.
Aminoacetone <=> Methylglyoxal. Aminoacetone + H2O + Oxygen <=> Methylglyoxal + Ammonia + Hydrogen peroxide (R02529, EC 1.4.3.21). Catalysed by primary-amine oxidase: 141732821, 141732822.
Linoleoyl-CoA <=> gamma-Linolenoyl-CoA. Linoleoyl-CoA + 2 Ferrocytochrome b5 + Oxygen + 2 H+ <=> gamma-Linolenoyl-CoA + 2 Ferricytochrome b5 + 2 H2O (R03814, EC 1.14.19.3). Catalysed by acyl-CoA 6-desaturase (Delta-6 desaturase): 141742895.
Tryparedoxin <=> Tryparedoxin disulfide. 2'-Deoxyribonucleoside diphosphate + Tryparedoxin disulfide + H2O <=> Ribonucleoside diphosphate + Tryparedoxin (R08363, EC 1.17.4.1). Catalysed by ribonucleoside-diphosphate reductase subunit M1: RRM1; ribonucleoside-diphosphate reductase subunit M2: RRM2B, RRM2.
Protein lysine <=> Protein N6-methyl-L-lysine. Protein lysine + S-Adenosyl-L-methionine <=> Protein N6-methyl-L-lysine + S-Adenosyl-L-homocysteine (R03875, EC 2.1.1.354, 2.1.1.355, 2.1.1.356, 2.1.1.357, 2.1.1.359, 2.1.1.360, 2.1.1.361, 2.1.1.364, 2.1.1.367, 2.1.1.370, 2.1.1.371, 2.1.1.60). Catalysed by [histone H3]-lysine9 N-methyltransferase (ecotropic virus integration site 1 protein): MECOM (141744780); [histone H3]-lysine4 N-trimethyltransferase ASH1L: ASH1L (141734717); [histone H3]-lysine4 N-trimethyltransferase MLL1: KMT2A (141732434); [histone H3]-lysine4 N-trimethyltransferase MLL3: KMT2C (141738610); [histone H3]-lysine4 N-trimethyltransferase MLL5: KMT2E (141738845); [histone H3]-lysine9 N-trimethyltransferase SUV39H: SUV39H2 (141738117); [histone H3]-lysine9 N-trimethyltransferase EHMT: EHMT1 (141751841); [histone H3]-lysine4 N-trimethyltransferase SETD1: SETD1B (141750678); [histone H3]-lysine36 N-trimethyltransferase: SETD2 (141738542); [histone H3]-lysine36 N-dimethyltransferase NSD2: NSD2 (141743377); [histone H3]-lysine4 N-dimethyltransferase / [histone H3]-lysine27 N-dimethyltransferase: NSD3 (141733470); [histone H3]-lysine4/36 N-trimethyltransferase SMYD: SMYD2 (141740570), SMYD3 (141740753), SMYD1 (141743346); [histone H3]-lysine79 N-trimethyltransferase: DOT1L (141734251); [histone H4]-lysine20 N-methyltransferase SETD8: KMT5A (141750950); [histone H3]-lysine27 N-trimethyltransferase EZH2: EZH2 (141739087); [histone H3]-lysine4 N-methyltransferase: SETD7 (141743886); [histone H3]-lysine9 N-trimethyltransferase PRDM2: PRDM2 (141732196); [histone H3]-lysine36 N-dimethyltransferase SETMAR: 141749344; [histone H3]-lysine36 N-dimethyltransferase NSD1: NSD1 (141749909); [histone H3]-lysine27 N-trimethyltransferase EZH1: EZH1 (141732531); calmodulin-lysine N-methyltransferase: CAMKMT (141740636); [histone H4]-lysine20 N-methyltransferase PRDM6: PRDM6 (141736023); [histone H3]-lysine9 N-methyltransferase: PRDM16 (141751942).
Protein N6-methyl-L-lysine <=> Protein N6,N6-dimethyl-L-lysine. S-Adenosyl-L-methionine + Protein N6-methyl-L-lysine <=> S-Adenosyl-L-homocysteine + Protein N6,N6-dimethyl-L-lysine (R04866, EC 2.1.1.354, 2.1.1.355, 2.1.1.356, 2.1.1.357, 2.1.1.359, 2.1.1.360, 2.1.1.362, 2.1.1.370, 2.1.1.371, 2.1.1.60). Catalysed by [histone H3]-lysine4 N-trimethyltransferase ASH1L: ASH1L; [histone H3]-lysine4 N-trimethyltransferase MLL1: KMT2A; [histone H3]-lysine4 N-trimethyltransferase MLL3: KMT2C; [histone H3]-lysine4 N-trimethyltransferase MLL5: KMT2E; [histone H3]-lysine9 N-trimethyltransferase SUV39H: SUV39H2; [histone H3]-lysine9 N-trimethyltransferase EHMT: EHMT1; [histone H3]-lysine4 N-trimethyltransferase SETD1: SETD1B; [histone H3]-lysine36 N-trimethyltransferase: SETD2; [histone H3]-lysine36 N-dimethyltransferase NSD2: NSD2; [histone H3]-lysine4 N-dimethyltransferase / [histone H3]-lysine27 N-dimethyltransferase: NSD3; [histone H3]-lysine4/36 N-trimethyltransferase SMYD: SMYD2, SMYD3, SMYD1; [histone H3]-lysine79 N-trimethyltransferase: DOT1L; [histone H4]-N-methyl-L-lysine20 N-methyltransferase: KMT5B (141742679); [histone H3]-lysine27 N-trimethyltransferase EZH2: EZH2; [histone H3]-lysine9 N-trimethyltransferase PRDM2: PRDM2; [histone H3]-lysine36 N-dimethyltransferase SETMAR: 141749344; [histone H3]-lysine36 N-dimethyltransferase NSD1: NSD1; [histone H3]-lysine27 N-trimethyltransferase EZH1: EZH1; calmodulin-lysine N-methyltransferase: CAMKMT.
Protein N6,N6-dimethyl-L-lysine <=> Protein N6,N6,N6-trimethyl-L-lysine. S-Adenosyl-L-methionine + Protein N6,N6-dimethyl-L-lysine <=> S-Adenosyl-L-homocysteine + Protein N6,N6,N6-trimethyl-L-lysine (R04867, EC 2.1.1.354, 2.1.1.355, 2.1.1.356, 2.1.1.359, 2.1.1.360, 2.1.1.366, 2.1.1.60). Catalysed by [histone H3]-lysine4 N-trimethyltransferase ASH1L: ASH1L; [histone H3]-lysine4 N-trimethyltransferase MLL1: KMT2A; [histone H3]-lysine4 N-trimethyltransferase MLL3: KMT2C; [histone H3]-lysine4 N-trimethyltransferase MLL5: KMT2E; [histone H3]-lysine9 N-trimethyltransferase SUV39H: SUV39H2; [histone H3]-lysine9 N-trimethyltransferase EHMT: EHMT1; [histone H3]-N6,N6-dimethyl-lysine9 N-methyltransferase: SETDB1 (141734600); [histone H3]-lysine4 N-trimethyltransferase SETD1: SETD1B; [histone H3]-lysine36 N-trimethyltransferase: SETD2; [histone H3]-lysine36 N-dimethyltransferase NSD2: NSD2; [histone H3]-lysine4 N-dimethyltransferase / [histone H3]-lysine27 N-dimethyltransferase: NSD3; [histone H3]-lysine4/36 N-trimethyltransferase SMYD: SMYD2, SMYD3, SMYD1; [histone H3]-lysine79 N-trimethyltransferase: DOT1L; [histone H3]-lysine27 N-trimethyltransferase EZH2: EZH2; [histone H3]-lysine9 N-trimethyltransferase PRDM2: PRDM2; [histone H3]-lysine36 N-dimethyltransferase NSD1: NSD1; [histone H3]-lysine27 N-trimethyltransferase EZH1: EZH1; calmodulin-lysine N-methyltransferase: CAMKMT.
Glutaminyl-tRNA <=> L-Glutamyl-tRNA(Gln). Glutaminyl-tRNA + L-Glutamate + Orthophosphate + ADP <=> L-Glutamyl-tRNA(Gln) + L-Glutamine + ATP + H2O (R03905, EC 6.3.5.7). Catalysed by aspartyl-tRNA(Asn)/glutamyl-tRNA(Gln) amidotransferase subunit A: QRSL1 (141741108); aspartyl-tRNA(Asn)/glutamyl-tRNA(Gln) amidotransferase subunit B: GATB (141744214); aspartyl-tRNA(Asn)/glutamyl-tRNA(Gln) amidotransferase subunit C: GATC (141750973).
Chondroitin <=> Dermatan (R04104, EC 5.1.3.19). Catalysed by chondroitin-glucuronate 5-epimerase: DSEL (141739397), DSE (141741059).
3-Hydroxyisovaleryl-CoA <=> 3-Methylcrotonyl-CoA. 3-Hydroxyisovaleryl-CoA <=> 3-Methylcrotonyl-CoA + H2O (R04137, EC 4.2.1.17). Catalysed by enoyl-CoA hydratase: ECHS1; enoyl-CoA hydratase / 3-hydroxyacyl-CoA dehydrogenase / 3,2-trans-enoyl-CoA isomerase: EHHADH; enoyl-CoA hydratase / long-chain 3-hydroxyacyl-CoA dehydrogenase: HADHA.
2-Acyl-1-alkyl-sn-glycero-3-phosphate <=> 1-Alkyl-2-acylglycerol. 2-Acyl-1-alkyl-sn-glycero-3-phosphate + H2O <=> 1-Alkyl-2-acylglycerol + Orthophosphate (R04162, EC 3.1.3.4). Catalysed by phospholipid phosphatase: PLPP2, PLPP1, PLPP3.
Globoside <=> alpha-D-Galactosyl-(1->4)-beta-D-galactosyl-(1->4)-beta-D-glucosyl-(1<->1)-ceramide. alpha-D-Galactosyl-(1->4)-beta-D-galactosyl-(1->4)-beta-D-glucosyl-(1<->1)-ceramide + N-Acetyl-D-galactosamine <=> Globoside + H2O (R04184, EC 3.2.1.52). Catalysed by hexosaminidase: HEXB, HEXA.
alpha-D-Galactosyl-(1->4)-beta-D-galactosyl-(1->4)-beta-D-glucosyl-(1<->1)-ceramide <=> Lactosylceramide. alpha-D-Galactosyl-(1->4)-beta-D-galactosyl-(1->4)-beta-D-glucosyl-(1<->1)-ceramide + H2O <=> D-Galactose + Lactosylceramide (R03618, EC 3.2.1.22). Catalysed by alpha-galactosidase: GLA.
(2S,3S)-3-Hydroxy-2-methylbutanoyl-CoA <=> 2-Methylacetoacetyl-CoA. (2S,3S)-3-Hydroxy-2-methylbutanoyl-CoA + NAD+ <=> 2-Methylacetoacetyl-CoA + NADH + H+ (R04203, EC 1.1.1.178, 1.1.1.35). Catalysed by 3-hydroxyacyl-CoA dehydrogenase: HADH; enoyl-CoA hydratase / 3-hydroxyacyl-CoA dehydrogenase / 3,2-trans-enoyl-CoA isomerase: EHHADH; 3-hydroxyacyl-CoA dehydrogenase / 3-hydroxy-2-methylbutyryl-CoA dehydrogenase: HSD17B10 (141737114).
(2S,3S)-3-Hydroxy-2-methylbutanoyl-CoA <=> 2-Methylbut-2-enoyl-CoA. (2S,3S)-3-Hydroxy-2-methylbutanoyl-CoA <=> 2-Methylbut-2-enoyl-CoA + H2O (R04204, EC 4.2.1.17). Catalysed by enoyl-CoA hydratase: ECHS1; enoyl-CoA hydratase / 3-hydroxyacyl-CoA dehydrogenase / 3,2-trans-enoyl-CoA isomerase: EHHADH; enoyl-CoA hydratase / long-chain 3-hydroxyacyl-CoA dehydrogenase: HADHA.
2-Methylbut-2-enoyl-CoA <=> (S)-2-Methylbutanoyl-CoA. (S)-2-Methylbutanoyl-CoA + Acceptor <=> 2-Methylbut-2-enoyl-CoA + Reduced acceptor (R03172, EC 1.3.8.5). Catalysed by short-chain 2-methylacyl-CoA dehydrogenase: ACADSB.
2-Aminoethylphosphonate <=> CMP-2-aminoethylphosphonate. CTP + 2-Aminoethylphosphonate <=> Diphosphate + CMP-2-aminoethylphosphonate (R04247, EC 2.7.7.14). Catalysed by ethanolamine-phosphate cytidylyltransferase: PCYT2.
CMP-2-aminoethylphosphonate <=> Diacylglyceryl-2-aminoethylphosphonate. CMP-2-aminoethylphosphonate + 1,2-Diacyl-sn-glycerol <=> CMP + Diacylglyceryl-2-aminoethylphosphonate (R04920, EC 2.7.8.1). Catalysed by ethanolaminephosphotransferase: 141739526, SELENOI; choline/ethanolamine phosphotransferase: CEPT1.
trans-3-Hydroxy-L-proline <=> 1-Pyrroline-2-carboxylate. trans-3-Hydroxy-L-proline <=> 1-Pyrroline-2-carboxylate + H2O (R04374, EC 4.2.1.77). Catalysed by trans-L-3-hydroxyproline dehydratase: L3HYPDH (141743190).
O-1-Alk-1-enyl-2-acyl-sn-glycero-3-phosphoethanolamine <=> 1-Alkyl-2-acylglycerophosphoethanolamine. 1-Alkyl-2-acylglycerophosphoethanolamine + 2 Ferrocytochrome b5 + Oxygen + 2 H+ <=> O-1-Alk-1-enyl-2-acyl-sn-glycero-3-phosphoethanolamine + 2 Ferricytochrome b5 + 2 H2O (R04571, EC 1.14.19.77). Catalysed by plasmanylethanolamine desaturase: PEDS1 (141750485).
O-1-Alk-1-enyl-2-acyl-sn-glycero-3-phosphoethanolamine <=> 1-Alkenyl-2-acylglycerol. O-1-Alk-1-enyl-2-acyl-sn-glycero-3-phosphoethanolamine + CMP <=> 1-Alkenyl-2-acylglycerol + CDP-ethanolamine (R07384, EC 2.7.8.1). Catalysed by ethanolaminephosphotransferase: 141739526, SELENOI; choline/ethanolamine phosphotransferase: CEPT1.
O-1-Alk-1-enyl-2-acyl-sn-glycero-3-phosphoethanolamine <=> 2-Acyl-1-(1-alkenyl)-sn-glycero-3-phosphate. O-1-Alk-1-enyl-2-acyl-sn-glycero-3-phosphoethanolamine + H2O <=> 2-Acyl-1-(1-alkenyl)-sn-glycero-3-phosphate + Ethanolamine (R07385, EC 3.1.4.4). Catalysed by phospholipase D1/2: PLD1; phospholipase D3/4: PLD3.
Phosphatidylinositol-3,4,5-trisphosphate <=> 1-Phosphatidyl-D-myo-inositol 4,5-bisphosphate. Phosphatidylinositol-3,4,5-trisphosphate + H2O <=> 1-Phosphatidyl-D-myo-inositol 4,5-bisphosphate + Orthophosphate (R04513, EC 3.1.3.67). Catalysed by phosphatidylinositol-3,4,5-trisphosphate 3-phosphatase and dual-specificity protein phosphatase PTEN: PTEN.
Phosphatidylinositol-3,4,5-trisphosphate <=> 1-Phosphatidyl-D-myo-inositol 4,5-bisphosphate. ATP + 1-Phosphatidyl-D-myo-inositol 4,5-bisphosphate <=> ADP + Phosphatidylinositol-3,4,5-trisphosphate (R04545, EC 2.7.1.153). Catalysed by phosphatidylinositol-4,5-bisphosphate 3-kinase catalytic subunit alpha/beta/delta: PIK3CA (141744440), PIK3CB (141745454), PIK3CD (141751872); phosphatidylinositol-4,5-bisphosphate 3-kinase catalytic subunit gamma: PIK3CG (141740470).
D-Galactosyl-N-acetyl-D-galactosaminyl-(N-acetylneuraminyl)-D-galactosyl-D-glucosylceramide <=> N-Acetyl-D-galactosaminyl-(N-acetylneuraminyl)-D-galactosyl-D-glucosylceramide. D-Galactosyl-N-acetyl-D-galactosaminyl-(N-acetylneuraminyl)-D-galactosyl-D-glucosylceramide + H2O <=> N-Acetyl-D-galactosaminyl-(N-acetylneuraminyl)-D-galactosyl-D-glucosylceramide + D-Galactose (R04633, EC 3.2.1.23). Catalysed by beta-galactosidase: GLB1.
N-Acetyl-D-galactosaminyl-(N-acetylneuraminyl)-D-galactosyl-D-glucosylceramide <=> GM3. N-Acetyl-D-galactosaminyl-(N-acetylneuraminyl)-D-galactosyl-D-glucosylceramide + H2O <=> GM3 + N-Acetyl-D-galactosamine (R04586, EC 3.2.1.52). Catalysed by hexosaminidase: HEXB, HEXA.
GM3 <=> Lactosylceramide. Lactosylceramide + N-Acetylneuraminate <=> GM3 + H2O (R03491, EC 3.2.1.18). Catalysed by sialidase-2/3/4: NEU3, NEU4, NEU2.
17alpha,21-Dihydroxy-5beta-pregnane-3,11,20-trione <=> Cortisone. 17alpha,21-Dihydroxy-5beta-pregnane-3,11,20-trione + NADP+ <=> Cortisone + NADPH + H+ (R02893, EC 1.3.1.3). Catalysed by 3-oxo-5-beta-steroid 4-dehydrogenase: AKR1D1.
Dihydrocortisol <=> Cortisol. Dihydrocortisol + NADP+ <=> Cortisol + NADPH + H+ (R02841, EC 1.3.1.3). Catalysed by 3-oxo-5-beta-steroid 4-dehydrogenase: AKR1D1.
21-Deoxycortisol <=> 11beta-Hydroxyprogesterone. 21-Deoxycortisol + [Oxidized NADPH---hemoprotein reductase] + H2O <=> 11beta-Hydroxyprogesterone + [Reduced NADPH---hemoprotein reductase] + Oxygen (R04852, EC 1.14.14.19). Catalysed by steroid 17alpha-monooxygenase / 17alpha-hydroxyprogesterone deacetylase: CYP17A1.
